One subsystem of CA2 (SystemsBioinformatics/pub-data), a genome-scale metabolic model of an organism or community that the file does not name: 7 reactions and 4 genes.
The model file names no subsystems; reactions are grouped by the subsystem or pathway that their identifiers have in BiGG, VMH, KEGG or MetaCyc, so a group may be only a fragment of its pathway.

reaction | equation | compartment | EC | gene rule | PMID
Allantoinase | H2O + Allantoin => H+ + Allantoate | cytosol | 3.5.2.5 | BP1207 | -
Cyanate aminohydrolase | 3 H+ + Bicarbonate + Cyanate => Ammonium + 2 CO2 | cytosol | 4.2.1.104 | - | -
GLYCL 2 | Ammonium + Nicotinamide adenine dinucleotide - reduced + CO2 + 5,10-Methylenetetrahydrofolate => Nicotinamide adenine dinucleotide + Glycine + 5,6,7,8-Tetrahydrofolate | cytosol | 2.1.2.10 | BP0195 | -
Carboxylic acid dissociation | H2O + CO2 <=> Carbonic acid | cytosol | - | BP3425 | -
Nitric oxide dioxygenase | 2 O2 + Nicotinamide adenine dinucleotide - reduced + 2 Nitric oxide => H+ + Nicotinamide adenine dinucleotide + 2 Nitrate | cytosol | 1.14.12.17 | BP2212 | -
Nitric oxide dioxygenase | 2 O2 + Nicotinamide adenine dinucleotide phosphate - reduced + 2 Nitric oxide => H+ + Nicotinamide adenine dinucleotide phosphate + 2 Nitrate | cytosol | 1.14.12.17 | BP2212 | -
Ureidoglycolate hydrolase | H2O + 2 H+ + (-)-Ureidoglycolate => 2 Ammonium + CO2 + Glyoxylate | cytosol | 3.5.3.19 | - | -

Genes: BP1207, BP0195, BP3425, BP2212

Subsystem: Nitrogen metabolism